One subsystem of BL7 (wtscott31/megasphaera-mjr8396c-gem), a genome-scale metabolic model of an organism or community that the file does not name: 3 reactions and 3 genes.

1. ATP:sulfate adenylyltransferase, EC 2.7.7.4
   ATP + Sulfate <=> PPi + APS  (cytosol)
   Genes: APHX01000023_1_15 and APHX01000023_1_16

2. AMP,sulfite:acceptor oxidoreductase (adenosine-5'-phosphosulfate-forming), EC 1.8.99.2
   APS + FADH2 => 2 H+ + AMP + FAD + Sulfite  (cytosol)
   Genes: APHX01000023_1_18

3. ATP:selenate adenylyltransferase, EC 2.7.7.4
   ATP + Selenate => PPi + H+ + Adenylylselenate  (cytosol)
   Genes: APHX01000023_1_15 and APHX01000023_1_16

Subsystem: sulfite oxidation III